De Novo Triacylglycerol Biosynthesis TG(22:1(13Z)/20:4(8Z,11Z,14Z,17Z)/20:2(11Z,14Z)) (PW147150)

Organism: Mus musculus
Category: Metabolic
Propagated by homology from PW037793

Summary
A triglyceride (TG, triacylglycerol, TAG, or triacylglyceride) is an ester derived from glycerol and three fatty acids. Triglycerides are the main constituents of body fat in humans and other animals, as well as vegetable fat. They are also present in the blood to enable the bidirectional transference of adipose fat and blood glucose from the liver, and are a major component of human skin oils. (Wikipedia) De novo biosynthesis of triglycerides is also known as the phosphatidic acid pathway, and it is mainly associated with the liver and adipose tissue. All membrane-localized enzymes are coloured dark green in the image. First, dihydroxyacetone phosphate (or glycerone phosphate) from glycolysis is used by the cytosolic enzyme glycerol-3-phosphate dehydrogenase [NAD(+)] to synthesize sn-glycerol 3-phosphate. Second, the mitochondrial outer membrane enzyme glycerol-3-phosphate acyltransferase esterifies an acyl-group to the sn-1 position of sn-glycerol 3-phosphate to form 1-acyl-sn-glycerol 3-phosphate (lysophosphatidic acid or LPA). The next three steps are localized to the endoplasmic reticulum membrane. The enzyme 1-acyl-sn-glycerol-3-phosphate acyltransferase converts LPA into phosphatidic acid (1,2-diacyl-sn-glycerol 3-phosphate) by esterifying an acyl-group to the sn-2 position of the glycerol backbone. Next, magnesium-dependent phosphatidate phosphatase catalyzes the conversion of phosphatidic acid into diacylglycerol. Last, the enzyme diacylglycerol O-acyltransferase synthesizes triacylglycerol from diacylglycerol and a fatty acyl-CoA.

Proteins
Glycerol-3-phosphate dehydrogenase [NAD(+)], cytoplasmic (Gpd1, P13707)

Metabolites
Coenzyme A; DG(22:1(13Z)/20:4(8Z,11Z,14Z,17Z)/0:0); Dihydroxyacetone phosphate; Eicosadienoyl-CoA; Eicosatetraenoyl-CoA; Erucoyl-CoA; Glycerol 3-phosphate; Hydrogen Ion; LysoPA(22:1(13Z)/0:0); NAD; NADH; PA(22:1(13Z)/20:4(8Z,11Z,14Z,17Z)); Phosphate; TG(22:1(13Z)/20:4(8Z,11Z,14Z,17Z)/20:2(11Z,14Z)); Water

Reactions among these elements
1. Dihydroxyacetone phosphate + NADH => Glycerol 3-phosphate + NAD; catalysed by Glycerol-3-phosphate dehydrogenase [NAD(+)], cytoplasmic (Gpd1)
2. Erucoyl-CoA + Glycerol 3-phosphate => Coenzyme A + LysoPA(22:1(13Z)/0:0); catalysed by Glycerol-3-phosphate acyltransferase (Gpam)
3. LysoPA(22:1(13Z)/0:0) + Eicosatetraenoyl-CoA => Coenzyme A + PA(22:1(13Z)/20:4(8Z,11Z,14Z,17Z)); catalysed by 1-Acyl-sn-glycerol-3-phosphate acyltransferase
4. PA(22:1(13Z)/20:4(8Z,11Z,14Z,17Z)) + Water => DG(22:1(13Z)/20:4(8Z,11Z,14Z,17Z)/0:0) + Phosphate; catalysed by Phosphatidate phosphatase
5. DG(22:1(13Z)/20:4(8Z,11Z,14Z,17Z)/0:0) + Eicosadienoyl-CoA => TG(22:1(13Z)/20:4(8Z,11Z,14Z,17Z)/20:2(11Z,14Z)) + Coenzyme A; catalysed by Diacylglycerol O-acyltransferase